One subsystem of AGORA2 Lactococcus garvieae 8831, a genome-scale metabolic model of Lactococcus garvieae 8831, version 2.01: 16 reactions and 10 genes.
Reactions are grouped by the subsystem they have in other AGORA2 strains.

- 2-Demethylmenaquinol 8 + S-Adenosyl-L-methionine → S-Adenosyl-L-homocysteine + H+ + Menaquinol 8 in the cytoplasm. S-adenosylmethione:2-demthylmenaquinole methyltransferase (menaquinone 8) (EC 2.1.1.163), no gene assigned. MetaNetX MNXR710.
- 2-Demethylmenaquinone 8 + S-Adenosyl-L-methionine ⇌ S-Adenosyl-L-homocysteine + H+ + Menaquinone 8 in the cytoplasm. S-adenosylmethione:2-demthylmenaquinone methyltransferase (menaquinone 8), encoded by 913847.4.1818.peg. MetaNetX MNXR68360.
- chorismate ⇌ Isochorismate in the cytoplasm. isochorismate synthase (EC 5.4.99.6), encoded by 913847.4.416.peg. MetaNetX MNXR3070.
- 2-Oxoglutarate + H+ + Isochorismate → 2-Succinyl-5-enolpyruvyl-6-hydroxy-3-cyclohexene-1-carboxylate + CO2 in the cytoplasm. 2-succinyl-5-enolpyruvyl-6-hydroxy-3-cyclohexene-1-carboxylic-acid synthase (EC 2.2.1.9), encoded by 913847.4.417.peg. MetaNetX MNXR57284.
- 2-Succinyl-5-enolpyruvyl-6-hydroxy-3-cyclohexene-1-carboxylate → 2-Succinyl-6-hydroxy-2,4-cyclohexadiene-1-carboxylate + Pyruvate in the cytoplasm. 2-succinyl-6-hydroxy-2,4-cyclohexadiene-1-carboxylate synthase (EC 4.2.99.20), encoded by 913847.4.418.peg. MetaNetX MNXR57288.
- 2-Succinyl-6-hydroxy-2,4-cyclohexadiene-1-carboxylate → H2O + o-Succinylbenzoate in the cytoplasm. O-succinylbenzoate-CoA synthase (EC 4.2.1.-), encoded by 913847.4.421.peg. MetaNetX MNXR4945.
- ATP + CoA + o-Succinylbenzoate → AMP + Diphosphate + O-Succinylbenzoyl-CoA in the cytoplasm. o-succinylbenzoate-CoA ligase (EC 6.2.1.26), encoded by 913847.4.420.peg. MetaNetX MNXR4944.
- H+ + O-Succinylbenzoyl-CoA → 1,4-Dihydroxy-2-naphthoyl-CoA + H2O in the cytoplasm. 1,4-dihydroxy-2-naphthoyl-CoA synthase, encoded by LG8831_RS0102265.
- 1,4-Dihydroxy-2-naphthoyl-CoA + H2O → CoA + 1,4-Dihydroxy-2-naphthoate + H+ in the cytoplasm. 1,4-dihydroxy-2-naphthoyl-CoA hydrolase, encoded by 913847.4.422.peg.
- 1,4-Dihydroxy-2-naphthoate + all-trans-Octaprenyl diphosphate → 2-Demethylmenaquinone 8 + CO2 + H+ + Diphosphate in the cytoplasm. 1,4-dihydroxy-2-naphthoate octaprenyltransferase, encoded by 913847.4.181.peg.
- O-Succinylbenzoyl-CoA → CoA + 1,4-Dihydroxy-2-naphthoate in the cytoplasm. naphthoate synthase (EC 4.1.3.36), encoded by 913847.4.419.peg. MetaNetX MNXR3857.
- 2-Octaprenyl-6-methoxyphenol + 2 ATP + 3 H2O + NAD+ → 2-Octaprenyl-6-methoxy-1,4-benzoquinol + 2 ADP + 3 H+ + NADH + 2 phosphate in the cytoplasm. 2-octaprenyl-6-methoxyphenol hydroxylase (anaerobic) (EC 1.14.13.-), no gene assigned.
- 2-Octaprenyl-6-methoxy-1,4-benzoquinol + S-Adenosyl-L-methionine → 2-Octaprenyl-3-methyl-6-methoxy- 1,4-benzoquinol + S-Adenosyl-L-homocysteine + H+ in the cytoplasm. 2-Octaprenyl-6-methoxy-benzoquinol methylase (EC 2.1.1.201), no gene assigned. MetaNetX MNXR69584.
- 2-Octaprenyl-3-methyl-6-methoxy- 1,4-benzoquinol + 2 ATP + 3 H2O + NAD+ → 2-Octaprenyl-3-methyl-5-hydroxy-6-methoxy-1,4-benzoquinol + 2 ADP + 3 H+ + NADH + 2 phosphate in the cytoplasm. 2-Octaprenyl-3-methyl-6-methoxy-1,4-benzoquinol hydroxylase (anaerobic) (EC 1.14.13.-), no gene assigned. MetaNetX MNXR69587.
- 2-Octaprenyl-3-methyl-5-hydroxy-6-methoxy-1,4-benzoquinol + S-Adenosyl-L-methionine → S-Adenosyl-L-homocysteine + H+ + Ubiquinol-8 in the cytoplasm. 3-Dimethylubiquinonol 3-methyltransferase (EC 2.1.1.64), no gene assigned. MetaNetX MNXR1632.
- 2-Octaprenylphenol + 2 ATP + 3 H2O + NAD+ → 2-Octaprenyl-6-hydroxyphenol + 2 ADP + 3 H+ + NADH + 2 phosphate in the cytoplasm. 2-Octaprenylphenol hydroxylase (anaerobic), no gene assigned. MetaNetX MNXR3981.

Subsystem: Ubiquinone and other terpenoid-quinone biosynthesis